One subsystem of KBase model GCF_000022005.1, a genome-scale metabolic model of Caulobacter vibrioides NA1000: 18 reactions and 28 genes.
The model file names no subsystems; reactions are grouped by the subsystem or pathway that their identifiers have in BiGG, VMH, KEGG or MetaCyc, so a group may be only a fragment of its pathway.

- ATP + Propionyl-CoA + H2CO3 -> ADP + Phosphate + H+ + D-methylmalonyl-CoA in the cytosol. Propanoyl-CoA:carbon-dioxide ligase (ADP-forming) (EC 6.4.1.3), encoded by CCNA_02054.
- L-methylmalonyl-CoA <-> D-methylmalonyl-CoA in the cytosol. Methylmalonyl-CoA epimerase (EC 5.1.99.1), encoded by CCNA_02011.
- NAD + 2-methyl-3-hydroxy-butyryl-CoA <-> NADH + H+ + 2-Methylacetoacetyl-CoA in the cytosol. (2S,3S)-3-hydroxy-2-methylbutanoyl-CoA:NAD+ oxidoreductase (EC 1.1.1.178, 1.1.1.35), encoded by CCNA_01890 and fadJ [CCNA_03293] and CCNA_00074.
- Acetyl-CoA + Propionyl-CoA <-> CoA + 2-Methylacetoacetyl-CoA in the cytosol. acetyl-CoA:propanoyl-CoA 2-C-acetyltransferase (EC 2.3.1.16, 2.3.1.9), encoded by CCNA_00820 and CCNA_03575 and CCNA_00938 and CCNA_00075 and CCNA_00266.
- HMG-CoA <-> H2O + 3-Methylglutaconyl-CoA in the cytosol. (S)-3-Hydroxy-3-methylglutaryl-CoA hydro-lyase (trans-3-methylglutaconyl-CoA-forming) (EC 4.2.1.18), encoded by CCNA_02251.
- ATP + H2CO3 + Dimethylacryloyl-CoA <-> ADP + Phosphate + H+ + 3-Methylglutaconyl-CoA in the cytosol. 3-Methylcrotonoyl-CoA:carbon-dioxide ligase (ADP-forming) (EC 6.4.1.4), encoded by CCNA_02250 or CCNA_02252.
- 2-Oxoglutarate + L-Isoleucine <-> L-Glutamate + 3MOP in the cytosol. L-Isoleucine:2-oxoglutarate aminotransferase (EC 2.6.1.42), encoded by CCNA_03024.
- 2-Oxoglutarate + L-Valine <-> L-Glutamate + 3-Methyl-2-oxobutanoate in the cytosol. L-Valine:2-oxoglutarate aminotransferase (EC 2.6.1.42, 2.6.1.6), encoded by CCNA_03024.
- 2-Oxoglutarate + L-Leucine <-> L-Glutamate + 4MOP in the cytosol. L-Leucine:2-oxoglutarate aminotransferase (EC 2.6.1.42, 2.6.1.6, 2.6.1.67), encoded by CCNA_03024.
- H2O + NAD + L-Leucine <-> NADH + NH3 + H+ + 4MOP in the cytosol. L-leucine:NAD+ oxidoreductase(deaminating) (EC 1.4.1.9), encoded by CCNA_02164.
- H2O + NAD + L-Valine <-> NADH + NH3 + H+ + 3-Methyl-2-oxobutanoate in the cytosol. L-Valine:NAD+ oxidoreductase(deaminating) (EC 1.4.1.-, 1.4.1.23, 1.4.1.9), encoded by CCNA_02164.
- H2O + Methacrylyl-CoA <-> (S)-3-Hydroxyisobutyryl-CoA in the cytosol. (S)-3-Hydroxyisobutyryl-CoA hydro-lyase (EC 4.2.1.17), encoded by CCNA_00996 or (CCNA_03180 and fadJ [CCNA_03293] and CCNA_00401 and CCNA_01890 and CCNA_01794 and CCNA_02484 and CCNA_01927 and CCNA_02658).
- H2O + (S)-3-Hydroxyisobutyryl-CoA -> CoA + H+ + 3-Hydroxyisobutyrate in the cytosol. (S)-3-Hydroxyisobutyryl-CoA hydrolase (EC 3.1.2.4), encoded by CCNA_01414.
- 2-methyl-3-hydroxy-butyryl-CoA <-> H2O + Tiglyl-CoA in the cytosol. (2S,3S)-3-Hydroxy-2-methylbutanoyl-CoA hydro-liase (EC 4.2.1.17), encoded by (CCNA_03180 and fadJ [CCNA_03293] and CCNA_00401 and CCNA_01890 and CCNA_01794 and CCNA_02484 and CCNA_01927 and CCNA_02658) or CCNA_00074.
- FADH2 + Tiglyl-CoA -> FAD + H+ + 2-Methylbutyryl-CoA in the cytosol. Branched-chain acyl-CoA dehydrogenase (EC 1.3.99.12), encoded by CCNA_01412.
- FADH2 + Dimethylacryloyl-CoA -> FAD + H+ + Isovaleryl-CoA in the cytosol. 3-Methylbutanoyl-CoA:(acceptor) 2,3-oxidoreductase (EC 1.3.8.4, 1.3.99.10, 1.3.99.3), encoded by CCNA_02254.
- L-Alanine + 3-Oxo-2-methylpropanoate <-> Pyruvate + L-3-Amino-isobutyrate in the cytosol. L-Alanine:3-oxopropanoate aminotransferase (EC 2.6.1.18), encoded by CCNA_03245 and CCNA_03233.
- L-methylmalonyl-CoA <-> Succinyl-CoA in the cytosol. (R)-Methylmalonyl-CoA CoA-carbonylmutase (EC 5.4.99.2), encoded by mutB [CCNA_02459].

Genes: CCNA_01414, CCNA_01412, CCNA_02054, CCNA_01890, fadJ, CCNA_00074, CCNA_02251, CCNA_03024, CCNA_02164, CCNA_00996, CCNA_03180, CCNA_00401, CCNA_01794, CCNA_02484, CCNA_01927, CCNA_02658, CCNA_02011, CCNA_02254, CCNA_03245, CCNA_03233, mutB, CCNA_02250, CCNA_02252, CCNA_00820, CCNA_03575, CCNA_00938, CCNA_00075, CCNA_00266

Subsystem: Valine, leucine and isoleucine degradation